One subsystem of SRR9220502.asm1 (Gibbons-Lab/2021_microbiome_course_data), a genome-scale metabolic model of an organism or community that the file does not name: 3 reactions and 9 genes.
The model file names no subsystems; reactions are grouped by the subsystem or pathway that their identifiers have in BiGG, VMH, KEGG or MetaCyc, so a group may be only a fragment of its pathway.

- H+ [extracellular space] + Potassium [cytosol] → H+ [cytosol] + Potassium [extracellular space]. Potassium transport out via proton antiport, encoded by k141_116_27.
- Nitrite [cytosol] ⇌ Nitrite [extracellular space]. Nitrite transport, extracellular, encoded by k141_25_166 or k141_65_31 or k141_72_61 or k141_80_37.
- Zinc [extracellular space] → Zinc [cytosol]. Cation Diffusion Facilitator (Cdf) Tcdb:2.A.4.2.3, encoded by k141_105_33 or k141_25_12 or k141_35_81 or k141_81_45.

Subsystem: Channel-type facilitator